Histidine metabolism - Halomonas sp. GFAJ-1
KEGG pathway hag00340
Organism: Halomonas sp. GFAJ-1 (Prokaryotes > Bacteria > other Gammaproteobacteria > Halomonas)
Derived from the reference map by orthology, which does not show that the pathway is active here.
Class: Metabolism > Amino acid metabolism

Histidine biosynthesis, PRPP => histidine (module M00026, complete in this genome):
1. 5-Phospho-alpha-D-ribose 1-diphosphate <=> 1-(5-Phospho-D-ribosyl)-ATP. 1-(5-Phospho-D-ribosyl)-ATP + Diphosphate <=> ATP + 5-Phospho-alpha-D-ribose 1-diphosphate (R01071, EC 2.4.2.17). Catalysed by ATP phosphoribosyltransferase: BB497_10550; ATP phosphoribosyltransferase regulatory subunit: BB497_10335.
2. 1-(5-Phospho-D-ribosyl)-ATP => Phosphoribosyl-AMP. 1-(5-Phospho-D-ribosyl)-ATP + H2O <=> Phosphoribosyl-AMP + Diphosphate (R04035, EC 3.6.1.31). Catalysed by phosphoribosyl-ATP pyrophosphohydrolase: BB497_06620.
3. Phosphoribosyl-AMP => 5-(5-Phospho-D-ribosylaminoformimino)-1-(5-phosphoribosyl)-imidazole-4-carboxamide. Phosphoribosyl-AMP + H2O <=> 5-(5-Phospho-D-ribosylaminoformimino)-1-(5-phosphoribosyl)-imidazole-4-carboxamide (R04037, EC 3.5.4.19). Catalysed by phosphoribosyl-AMP cyclohydrolase: BB497_12520, BB497_12675.
4. 5-(5-Phospho-D-ribosylaminoformimino)-1-(5-phosphoribosyl)-imidazole-4-carboxamide <=> N-(5'-Phospho-D-1'-ribulosylformimino)-5-amino-1-(5''-phospho-D-ribosyl)-4-imidazolecarboxamide (R04640, EC 5.3.1.16). Catalysed by phosphoribosylformimino-5-aminoimidazole carboxamide ribotide isomerase: BB497_06295.
5. N-(5'-Phospho-D-1'-ribulosylformimino)-5-amino-1-(5''-phospho-D-ribosyl)-4-imidazolecarboxamide => D-erythro-1-(Imidazol-4-yl)glycerol 3-phosphate. N-(5'-Phospho-D-1'-ribulosylformimino)-5-amino-1-(5''-phospho-D-ribosyl)-4-imidazolecarboxamide + L-Glutamine <=> D-erythro-1-(Imidazol-4-yl)glycerol 3-phosphate + 1-(5'-Phosphoribosyl)-5-amino-4-imidazolecarboxamide + L-Glutamate (R04558, EC 4.3.2.10). Catalysed by imidazole glycerol-phosphate synthase subunit HisF: BB497_06290; imidazole glycerol-phosphate synthase subunit HisH: BB497_06300.
6. D-erythro-1-(Imidazol-4-yl)glycerol 3-phosphate => 3-(Imidazol-4-yl)-2-oxopropyl phosphate. D-erythro-1-(Imidazol-4-yl)glycerol 3-phosphate <=> 3-(Imidazol-4-yl)-2-oxopropyl phosphate + H2O (R03457, EC 4.2.1.19). Catalysed by imidazoleglycerol-phosphate dehydratase: BB497_06305.
7. 3-(Imidazol-4-yl)-2-oxopropyl phosphate <=> L-Histidinol phosphate. L-Histidinol phosphate + 2-Oxoglutarate <=> 3-(Imidazol-4-yl)-2-oxopropyl phosphate + L-Glutamate (R03243, EC 2.6.1.9). Catalysed by histidinol-phosphate aminotransferase: BB497_00540, BB497_06250.
8. L-Histidinol phosphate => L-Histidinol. Reaction R03013. No gene is listed for this step.
9. L-Histidinol => L-Histidinal. L-Histidinol + NAD+ <=> L-Histidinal + NADH + H+ (R03012, EC 1.1.1.23). Catalysed by histidinol dehydrogenase: BB497_10555.
10. L-Histidinal => L-Histidine. L-Histidinal + H2O + NAD+ <=> L-Histidine + NADH + H+ (R01163, EC 1.1.1.23). Catalysed by histidinol dehydrogenase: BB497_10555.

Histidine degradation, histidine => N-formiminoglutamate => glutamate (module M00045, complete in this genome):
1. L-Histidine => Urocanate. L-Histidine <=> Urocanate + Ammonia (R01168, EC 4.3.1.3). Catalysed by histidine ammonia-lyase: BB497_10085.
2. Urocanate => 4-Imidazolone-5-propanoate. 4-Imidazolone-5-propanoate <=> Urocanate + H2O (R02914, EC 4.2.1.49). Catalysed by urocanate hydratase: BB497_10090.
3. 4-Imidazolone-5-propanoate => N-Formimino-L-glutamate. 4-Imidazolone-5-propanoate + H2O <=> N-Formimino-L-glutamate (R02288, EC 3.5.2.7). Catalysed by imidazolonepropionase: BB497_10100.
4. N-Formimino-L-glutamate => N-Formyl-L-glutamate. Reaction R02286. No gene is listed for this step.
5. N-Formyl-L-glutamate => L-Glutamate. Reaction R00525. No gene is listed for this step.
- Alternative to steps 4-5: N-Formimino-L-glutamate => L-Glutamate. N-Formimino-L-glutamate + H2O <=> L-Glutamate + Formamide (R02285, EC 3.5.3.8). Catalysed by formiminoglutamase: BB497_10095.

Modules complete in this genome:
- Histidine biosynthesis, PRPP => histidine (M00026)
- Histidine degradation, histidine => N-formiminoglutamate => glutamate (M00045)
